akk_GCF_018847015.1 (Zhangjyfree/fast-mic-manuscript): L-aspartate biosynthesis
Organism: an organism or community that the file does not name
7 reactions and 3 genes.

1. L-Aspartate:2-oxoglutarate aminotransferase, EC 2.6.1.1, 2.6.1.57, 2.6.1.27
   2-Oxoglutarate + L-Aspartate <-> Oxaloacetate + L-Glutamate  (cytosol)
   Genes: NZ_CP072018_1_154 or NZ_CP072018_1_2164 or NZ_CP072018_1_2509

2. L-Phenylalanine:2-oxoglutarate aminotransferase, EC 2.6.1.1, 2.6.1.57, 2.6.1.27
   2-Oxoglutarate + L-Phenylalanine <-> L-Glutamate + Phenylpyruvate  (cytosol)
   Genes: NZ_CP072018_1_154 or NZ_CP072018_1_2164 or NZ_CP072018_1_2509

3. L-Tyrosine:2-oxoglutarate aminotransferase, EC 2.6.1.1, 2.6.1.57, 2.6.1.27
   2-Oxoglutarate + L-Tyrosine <-> L-Glutamate + p-hydroxyphenylpyruvate  (cytosol)
   Genes: NZ_CP072018_1_154 or NZ_CP072018_1_2164 or NZ_CP072018_1_2509

4. L-Cysteine:2-oxoglutarate aminotransferase, EC 2.6.1.1, 2.6.1.57, 2.6.1.27
   2-Oxoglutarate + L-Cysteine <-> L-Glutamate + Mercaptopyruvate  (cytosol)
   Genes: NZ_CP072018_1_154 or NZ_CP072018_1_2164 or NZ_CP072018_1_2509

5. L-Cysteate:2-oxoglutarate aminotransferase, EC 2.6.1.1, 2.6.1.57, 2.6.1.27
   2-Oxoglutarate + L-Cysteate <-> L-Glutamate + 3-Sulfopyruvate  (cytosol)
   Genes: NZ_CP072018_1_154 or NZ_CP072018_1_2164 or NZ_CP072018_1_2509

6. 3-Sulfino-L-alanine:2-oxoglutarate aminotransferase, EC 2.6.1.1, 2.6.1.57, 2.6.1.27
   2-Oxoglutarate + 3-Sulfinoalanine <-> L-Glutamate + 3-Sulfinopyruvate  (cytosol)
   Genes: NZ_CP072018_1_154 or NZ_CP072018_1_2164 or NZ_CP072018_1_2509

7. L-erythro-4-Hydroxyglutamate:2-oxoglutarate aminotransferase, EC 2.6.1.1, 2.6.1.57, 2.6.1.27
   2-Oxoglutarate + (2S,4R)-2-amino-4-hydroxypentanedioate <-> L-Glutamate + (2R)-2-hydroxy-4-oxopentanedioate  (cytosol)
   Genes: NZ_CP072018_1_154 or NZ_CP072018_1_2164 or NZ_CP072018_1_2509

Genes: NZ_CP072018_1_154, NZ_CP072018_1_2164, NZ_CP072018_1_2509